iCS1224 (zoey-rw/soil_microbe_GEMs): Thiamine metabolism
Organism: an organism or community that the file does not name
7 reactions and 6 genes.
The model file names no subsystems; reactions are grouped by the subsystem or pathway that their identifiers have in BiGG, VMH, KEGG or MetaCyc, so a group may be only a fragment of its pathway.

reaction | equation | compartment | EC | gene rule | PMID
ATP:thiamine diphosphotransferase | ATP + Thiamin -> AMP + TPP + H+ | cytosol_0 | 2.7.6.2 | RL_RS23745 | -
hydroxymethylpyrimidine kinase | ATP + Toxopyrimidine -> ADP + H+ + 4-Amino-5-phosphomethyl-2-methylpyrimidine | cytosol_0 | 2.7.1.49 | RL_RS31990 | -
phoshomethylpyrimidine kinase | ATP + 4-Amino-5-phosphomethyl-2-methylpyrimidine -> ADP + 4-Amino-2-methyl-5-diphosphomethylpyrimidine | cytosol_0 | 2.7.4.7 | RL_RS31990 | -
2-methyl-4-amino-5-hydroxymethylpyrimidine diphosphate 4-methyl-4-aminopyridine-5-methyltransferase | H+ + 4-Methyl-5--2-phosphoethyl-thiazole + 4-Amino-2-methyl-5-diphosphomethylpyrimidine -> PPi + Thiamine phosphate | cytosol_0 | 2.5.1.3 | RL_RS31995 | -
thiamine-phosphate kinase | ATP + Thiamine phosphate -> ADP + TPP | cytosol_0 | 2.7.4.16 | RL_RS20845 | -
4-methyl-5-(beta-hydroxyethyl)thiazole kinase | ATP + 4-Methyl-5--2-hydroxyethyl-thiazole -> ADP + H+ + 4-Methyl-5--2-phosphoethyl-thiazole | cytosol_0 | 2.7.1.50 | RL_RS32000 | -
1-deoxy-D-xylulose-5-phosphate synthase | Pyruvate + H+ + Glyceraldehyde3-phosphate -> CO2 + 1-deoxy-D-xylulose5-phosphate | cytosol_0 | 2.2.1.7 | RL_RS05065 | -

Genes: RL_RS20845, RL_RS23745, RL_RS31995, RL_RS31990, RL_RS32000, RL_RS05065